One subsystem of Lactobacillus brevis TMW 1.6 (Tjmoutinho/Lactobacillus), a genome-scale metabolic model of Levilactobacillus brevis: 6 reactions and 1 gene.
The model file names no subsystems; reactions are grouped by the subsystem or pathway that their identifiers have in BiGG, VMH, KEGG or MetaCyc, so a group may be only a fragment of its pathway.

- 4-Coumaroyl-CoA + Pelargonin ⇌ CoA + Pelargonidin 3-O-beta-D-glucoside 5-O-(6-coumaroyl-beta-D-glucoside) in the cytosol. hydroxycinnamoyl-CoA:anthocyanidin 3,5-diglucoside 5-O-glucoside-6'''-O-hydroxycinnamoyltransferase (EC 2.3.1.153), encoded by 1580__SBML_DOT3SBML_DOT__peg_._999.
- Caffeoyl-CoA + Cyanin ⇌ CoA + Cyanidin 3-glucoside 5-caffeoylglucoside in the cytosol. hydroxycinnamoyl-CoA:anthocyanidin 3,5-diglucoside 5-O-glucoside-6'''-O-hydroxycinnamoyltransferase (EC 2.3.1.153), encoded by 1580__SBML_DOT3SBML_DOT__peg_._999.
- Caffeoyl-CoA + Delphin ⇌ CoA + Delphinidin 3-glucoside 5-caffoyl-glucoside in the cytosol. hydroxycinnamoyl-CoA:anthocyanidin 3,5-diglucoside 5-O-glucoside-6'''-O-hydroxycinnamoyltransferase (EC 2.3.1.153), encoded by 1580__SBML_DOT3SBML_DOT__peg_._999.
- 4-Coumaroyl-CoA + Delphin ⇌ CoA + Delphinidin 3-O-beta-D-glucoside 5-O-(6-coumaroyl-beta-D-glucoside) in the cytosol. hydroxycinnamoyl-CoA:anthocyanidin 3,5-diglucoside 5-O-glucoside-6'''-O-hydroxycinnamoyltransferase (EC 2.3.1.153), encoded by 1580__SBML_DOT3SBML_DOT__peg_._999.
- Caffeoyl-CoA + Pelargonin ⇌ CoA + Pelargonidin 3-glucoside 5-caffeoylglucoside in the cytosol. hydroxycinnamoyl-CoA:anthocyanidin 3,5-diglucoside 5-O-glucoside-6'''-O-hydroxycinnamoyltransferase (EC 2.3.1.153), encoded by 1580__SBML_DOT3SBML_DOT__peg_._999.
- 4-Coumaroyl-CoA + Cyanin ⇌ CoA + Cyanidin 3-O-beta-D-glucoside 5-O-(6-coumaroyl-beta-D-glucoside) in the cytosol. hydroxycinnamoyl-CoA:anthocyanidin 3,5-diglucoside 5-O-glucoside-6'''-O-hydroxycinnamoyltransferase (EC 2.3.1.153), encoded by 1580__SBML_DOT3SBML_DOT__peg_._999.

Subsystem: Anthocyanin biosynthesis